A KEGG organism pathway
Organism: Roseovarius sp. THAF27 (Prokaryotes > Bacteria > Alphaproteobacteria > Roseovarius)
Genes are placed on KEGG's reference pathway by orthology. The organism may not use every step.

## Interactions and regulation (reference wiring, genes placed by orthology)
- ptsO activates manX by phosphorylation.
- manX is linked to D-Mannose 6-phosphate (relation type not given).
- D-Mannose is linked to manX (relation type not given).
- Nitrogen is linked to ptsN (relation type not given).

## Genes
- ptsO (FIU89_16695): phosphocarrier protein HPr [K02784]
- manX (FIU89_16700): mannose PTS system EIIA component [K02793; EC 2.7.1.191]
- ptsN (FIU89_20685): nitrogen PTS system EIIA component [K02806; EC 2.7.1.-]
- ptsI (FIU89_06080): phosphotransferase system, enzyme I, PtsP [K08484; EC 2.7.3.9]

This pathway is Phosphotransferase system (PTS) - Roseovarius sp. THAF27.
KEGG pathway roh02060
Class: Environmental Information Processing > Membrane transport
